One subsystem of AGORA2 Streptococcus agalactiae A909, a genome-scale metabolic model of Streptococcus agalactiae A909, version 2.01: 486 reactions and 113 genes.

1. Demand for ATP, Cytosolic
   ATP + H2O -> ADP + H+ + phosphate  (cytosol)

2. DNA replication
   -> DNA replication  (cytosol)
   Genes: unknown gene and g.352.peg.446 and g.352.peg.825 and unknown gene and (g.352.peg.2087 or g.352.peg.959) and g.352.peg.639 and g.352.peg.1894 and g.352.peg.1319 and g.352.peg.97 and g.352.peg.323 and g.352.peg.1313 and g.352.peg.655 and g.352.peg.1314 and g.352.peg.1816 and g.352.peg.1899 and unknown gene and g.352.peg.208 and g.352.peg.386 and g.352.peg.297 and g.352.peg.1253 and g.352.peg.674 and g.352.peg.1919 and g.352.peg.2026

3. Protein biosynthesis
   -> Protein biosynthesis  (cytosol)
   Genes: g.352.peg.1887 and g.352.peg.1506 and g.352.peg.1668 and g.352.peg.1886 and g.352.peg.1457 and g.352.peg.1609 and g.352.peg.417 and g.352.peg.299 and g.352.peg.1028 and g.352.peg.1175 and g.352.peg.1216 and g.352.peg.236 and g.352.peg.1164 and g.352.peg.648 and g.352.peg.1100 and g.352.peg.2107 and g.352.peg.1997 and g.352.peg.1017 and g.352.peg.1734 and g.352.peg.1010 and g.352.peg.1079 and g.352.peg.1243 and g.352.peg.1856 and g.352.peg.947 and g.352.peg.1737 and g.352.peg.1018 and g.352.peg.1153 and g.352.peg.159 and g.352.peg.1361 and g.352.peg.135 and g.352.peg.1642 and g.352.peg.1207 and (g.352.peg.1855 or g.352.peg.259) and g.352.peg.1651 and g.352.peg.1619 and g.352.peg.194 and g.352.peg.711 and g.352.peg.1239 and g.352.peg.868 and g.352.peg.741 and g.352.peg.849 and g.352.peg.1584 and g.352.peg.1568 and g.352.peg.429 and g.352.peg.1436 and g.352.peg.1211 and g.352.peg.1035 and g.352.peg.1414 and g.352.peg.1391 and g.352.peg.1782 and g.352.peg.938 and g.352.peg.1954 and g.352.peg.1308 and g.352.peg.2075 and g.352.peg.1788 and g.352.peg.1733 and g.352.peg.513 and g.352.peg.1744 and g.352.peg.1191 and g.352.peg.2057 and g.352.peg.1872 and g.352.peg.945 and g.352.peg.989 and g.352.peg.309 and g.352.peg.682 and g.352.peg.391 and g.352.peg.944 and g.352.peg.604 and g.352.peg.1517 and (g.352.peg.877 or g.352.peg.1556 or g.352.peg.1282) and g.352.peg.1907 and g.352.peg.1290 and g.352.peg.1467 and g.352.peg.1580 and g.352.peg.753 and g.352.peg.1295 and unknown gene

4. RNA transcription
   -> RNA transcription  (cytosol)
   Genes: g.352.peg.119 and (g.352.peg.1905 or g.352.peg.1027) and unknown genes and g.352.peg.1606 and g.352.peg.1398 and (g.352.peg.1394 or g.352.peg.1807) and g.352.peg.1086 and g.352.peg.652 and g.352.peg.727 and g.352.peg.923 and g.352.peg.1820 and g.352.peg.468

Boundary reactions, cytosol, leaves the system: 2-Oxobutanoate; 4-Hydroxy-benzyl alcohol; 5-Methylthio-D-ribose; glycolaldehyde; Hydroquinone; Sodium; Biotin; 5-Deoxyadenosine; L-homocysteine; teichuronic acid (GlcA + GalNac, 45 repeating unit).

Boundary reactions, cytosol, both ways: 4,5-dihydroxy-2,3-pentanedione; Produced biomass; Peptidoglycan polymer (n-1 subunits); Sulfur.

Boundary reactions, extracellular space, both ways: 1-hydroxy S-ibuprofen; 1-hydroxy S-ibuprofen-glucuronide; 1-OH-midazolam-glucuronide; 1-OH-midazolam; 2-Demethylmenaquinone 8; 2-hydroxy-atorvastatin-acid / ortho-hydroxy-atorvastatin acid; 2-hydroxy-atorvastatin-acyl-glucuronide; 2-hydroxy-atorvastatin-lactone / ortho-hydroxy-atorvastatin lactone; 2-hydroxy-atorvastatin-lactone-glucuronide; 2-hydroxy-S-ibuprofen; 2-hydroxy S-ibuprofen-glucuronide; 2-Hydroxycarbamazepine; 2-Hydroxy Carbamazepine Glucuronide; 2-Hydroxymetronidazole; 2-Hydroxymetronidazole Glucuronide; L-dopa; 3-hydroxy S-ibuprofen; 3-hydroxy S-ibuprofen-glucuronide; 3-methoxy-acetaminophen; 3-methyl-2-oxopentanoate; 3-Hydroxycarbamazepine; 3-Hydroxy Carbamazepine Glucuronide; 3-Hydroxydesloratadine; 3-Hydroxydesloratadine Glucuronide; 3-Hydroxy N-Desethylamiodarone (3-Hydroxy_MDEA) (M8); 3-Hydroxy N-Desethylamiodarone Glucuronide (3-Hydroxy_MDEA_Glc) (M15); 3-Hydroxymorphinan; 3-Hydroxymorphinan O-Glucuronide; 4-Aminobenzoate; 4-Amino-5-hydroxymethyl-2-methylpyrimidine; 4-Dehydroxytempol; 4-Dehydroxytempol 1-O-Glucuronide; 4-OH-midazolam-glucuronide; 4-Hydroxydiclofenac; 4-Hydroxydiclofenac Glucuronide; 4-Hydroxybenzyl Ketoprofen; 4-Hydroxybenzyl Ketoprofen Glucuronide; 4-Hydroxy Levamisole (M1); 4-Hydroxy Levamisole Glucuronide; 4-Hydroxymethamphetamine; 4-Hydroxymethamphetamine Glucuronide; 4-Hydroxypropanolol; 4-Hydroxypropranolol Glucuronide; 4-Hydroxytriazolam; 4-Hydroxy Triazolam Glucuronide; 4-Hydroxyvoriconazole; 4-Hydroxyvoriconazole Glucuronide; 4-OH-midazolam; 5-hydroxy-L-tryptophan; 5-Hydroxy-Sulfapyridine; 5-Hydroxy-Sulfapyridine-O-Glucuronide; 5-hydroxy-fluvastatin; 5-hydroxy-fluvastatin-glucuronide; 6-beta-OH-gliclazide; 6-beta-OH-gliclazide-glucuronide; 6-hydroxy-fluvastatin; 6-hydroxy-fluvastatin-glucuronide; 7-beta-OH-gliclazide; 7-beta-OH-gliclazide-glucuronide; 7-hydroxy-Efavirenz; 7-hydroxy-Efavirenz Glucuronide; 8,14-Dihydroxyefavirenz; 8,14-Dihydroxyefavirenz Glucuronide; 8-hydroxy-Efavirenz; 8-hydroxy-Efavirenz Glucuronide; N-Hydroxylated Phenacetin; N-Hydroxylated Phenacetin Glucuronide; R-6-Hydroxywarfarin; R-6-Hydroxywarfarin Glucuronate; R-7-Hydroxywarfarin; R-7-Hydroxy Warfarin Glucuronate; R-8-Hydroxywarfarin; R-8-Hydroxywarfarin Glucuronate; S-4-Hydroxywarfarin; S-4-Hydroxywarfarin Glucuronate; S-6-Hydroxywarfarin; S-6-Hydroxywarfarin Glucuronate; Acetate; Acetyl 4-Aminobenzoylglycine; Acetyl 4-Aminobenzoylglycine Glucuronide; Acetaldehyde; N-acetyl-D-glucosamine; acetaminophen/ paracetamol; Acetaminophen Glucuronide; Acetaminophen glucuronide; N-acetylneuraminate; (R)-Acetoin; Adenine; Adenosylcobalamin; 2-Oxoglutarate; L-alanine; L-alanyl-L-aspartate; L-alanyl-L-glutamine; L-alanyl-L-glutamate; L-alanylglycine; L-alanyl-L-histidine; L-alanyl-L-leucine; L-alanyl-L-threonine; 4-Hydroxyalprazolam; 4-Hydroxyalprazolam Glucuronide; Alpha-Hydroxyalprazolam; Alpha-Hydroxyalprazolam Glucuronide; Desmethylalfentanil (AM14); Desmethylalfentanil Glucuronide (AM14 Glucuronide); AM1c (cyclosporine); AM1c-glucuronide (cyclosporine); N-(4-Hydroxyphenyl)Propanamide (AM5); N-(4-Hydroxyphenyl)Propanamide Glucuronide (AM5 Glucuronide); Desmethylnoralfentanil (AM6); Desmethylnoralfentanil Glucuronide (AM6 Glucuronide); Amiodarone; Carboxylamiodarone (M12); Carboxylamiodarone Glucuronide (M19); Amiodarone Glucuronide (M16); 4-Aminobenzoylglycine; 4-Aminobenzoylglycine Glucuronide; Oxidation Product Of M3 M6; Amantadine M6 Glucuronide; L-arabinose; Arbutin; L-arginine; Arsenobetaine; L-asparagine; L-aspartate; atorvastatin-acid; atorvastatin-acyl-glucuronide / G2; atorvastatin-ether-glucuronide -G1; atorvastatin-lactone; atorvastatin-lactone-ether-glucuronide / G3; (Bis-(P-Hydroxyphenyl)-Pyridyl-2-Methane; Bis-(P-Hydroxy-Phenyl)-Pyridyl-2-Methane Glucuronide; BILR 355; BILR M10; BILR M12; BILR M14; BILR M15; BILR M16; BILR M7; Bosentan; Bosentan Glucuronide; Biotin; benzoate; Benzoic Acid Glucuronide; calcium(2+); S-carboxy ibuprofen; S-carboxy ibuprofen glucuronide; Carbamazepine; Carbamazepine Glucuronide; Cadmium; CD6168.

Boundary reactions, extracellular space, both ways: CD6168 Glucuronide; cellobiose; L-cysteinylglycine; Chloramphenicol; Chloramphenicol 3-Glucuronide; Choline; Choline sulfate; Citrate; Chloride; Celecoxib; Carboxycelecoxib; Carboxycelecoxib Glucuronide; Celecoxib Glucuronide; Clopidogrel Carboxylic Acid; Clopidogrel Acyl-Beta-D-Glucuronide; Carbon dioxide; Co2+; L-Carnitine; cerivastatin-M1; cerivastatin-M23; cytosine; crotonobetaine; Cu2+; cerivastatin-M1-glucuronide; cerivastatin-M23-glucuronide; L-cysteine; Deaminated Amiodarone (M5); Deaminated Amiodarone Glucuronide (M14); Diclofenac; Diclofenac Acyl Glucuronide; Di-N-Desethylamiodarone (DDEA); Di-N-Desethylamiodarone Glucuronide Conjugate (DDEA_Glc); Desmethylastemizole; Desmethylastemozole Glucuronide; Gemcitabine; 2,2-Difluorodeoxyuridine; 1,4-Dihydroxy-2-naphthoate; Diacetyl; Digoxin; Digoxin 16-Glucuronide; Deleobuvir; Deleobuvir Glucuronide; 5-O-Desmethyl Donepezil; 6-O-Desmethyldonepezil; Donepezil Metabolite M11; Donepezil Metabolite M12; Donepezil Metabolite M13; Donepezil Metabolite M14; Donepezil Metabolite M9; Etravarine Dihydroxylated (M4, M5, M6); Etravarine Dihydroxylated Glucuronide; Dihydroxyvoriconazole; Dihydroxyvoriconazole Glucuronide; Dopamine; 2-deoxy-D-ribose; Dextrorphan; Dextrorphan O-Glucuronide; Efavirenz; Efavirenz Glucuronide; Eltrombopag; Eltrombopag Glucuronide (M2); Eltrombopag M3 (Glucuronide Conjugate); Eltrombopag M4 (Glucuronide Conjugate); Estradiol c; Estriol c; Estrone cytosol; Ethanol; Ezetimibe; Ezetimibe Glucuronide; Fe2+; Fe3+; Ferrichrome; Formate; D-Fructose; Fumarate; fluvastatin; fluvstatin-glucuronide; des-isopropyl-dihydro-fluvastatin-tetranor; des-isopropyl-dihydro-fluvastatin-tetranor-glucuronide; D-Galactose; galactitol; D-Glucosamine; gamma-butyrobetaine; glycolaldehyde; glucuronide-conjugate of 3-methoxy-acetaminophen; D-glucose; D-glucuronate; L-glutamine; Galantamine; Galantamine Glucuronide; L-glutamate; Glycine; Glycyl-L-asparagine; Glycyl-L-aspartate; glycine betaine; Glycerol; Glycerol 3-phosphate; Gly-Cys; Glycyl-L-glutamine; Glycyl-L-glutamate; Glycylleucine; Glycyl-L-methionine; Glycylphenylalanine; Glycylproline; Glycyl-L-tyrosine; Gemfibrozil; Gemfibrozil 1-O-Beta-Glucuronide; Gemfibrozil M1 (4-Ring Hydroxylated Metabolite); Gemfibrozil M2 (Benzyl Alcohol Metabolite); Gemfibrozil M3 (Benzoic Acid Metabolite); M3 Glucuronide; M2 Glucuronide; M1 Glucuronide; glucuronide-thiomethyl-acetaminophen conjugate; Guanine; proton; Water; Hydrogen sulfide; L-histidine; Hesperetin; Hesperetin 3,7-Diglucuronide; Hesperetin 3-O-Glucuronide (Aglycone Of Hesperidin); Hesperetin 3-O-Sulfate; Hesperetin 3-O-Glucuronide 7-Sulfate; Hesperetin 7-O-Glucuronide (Aglycone Of Hesperidin); Hesperetin 7-O-Sulfate; Hesperetin 7-O-Glucuronide 3-Sulfate; Hypoxanthine; ibuprofen-S; ibuprofen acyl glucuronide; L-isoleucine; Indomethacin; Indomethacin Glucuronide; Indinavir; Indanyl Glucuronide M1; Isosorbide 5-Mononitrate; Isosorbide 5-Mononitrate 2-Beta-D-Glucuronide; potassium; Ketoprofen (2-(3-Benzoylphenyl)Propionic Acid); Ketoprofen Glucuronide; D-lactate; L-lactate; L-leucine; Losartan-E3174/ losartan-M6; Losartan; Losartan-N1-glucuronide; Losartan-M4 (glucuronide derivative); Losartan-N2-glucuronide / Losartan-M7; L-lysine; L-malate.

Boundary reactions, extracellular space, both ways: Maltose; Maltohexaose; maltotriose; D-Mannose; mannotriose (beta-1,4); Midazolam; Midazolam Glucuronide; Midazolam-Glucuronide; Melibiose; D-Methionine; L-methionine; L-methionyl-L-alanine; L-Methionine Sulfoxide; magnesium; Misonidazole; Misonidazole Glucuronide; Mn2+; D-Mannitol; Menaquinone 7; Menaquinone 8; Morphine; Morphine 3-Glucuronide; Morphine 6-Glucuronide; Metronidazole; Metronidazole Beta-D-Glucuronide; Sodium; Nicotinate; Nicotinamide; Ammonium; Nisoldipine (M5); Nisoldipine (M5) Glucuronide; Norverapamil; Norverapamil Glucuronide; O2; octadecanoate (n-C18:0); O-Desmethylepigalantamine; O-Desmethylepigalantamine Glucuronide; O-Desmethylgalantamine; O-Desmethylgalantamine Glucuronide; Etravarine Monohydroxylated (M1, M2, M3); Etravarine Monohydroxylated Glucuronide (M7); P-Hydroxyphenobarbital; Phenobarbital O-Glucuronide; Ornithine; L-phenylalanine; Protoheme; p-hydroxyphenylpropionic acid; 3-(3-Hydroxyphenyl)Propionate Glucuronide; Phenacetin Glucuronide; hydrogenphosphate; (R)-Pantothenate; L-proline; Probenecid; Probenecid Acyl Beta-D-Glucuronide; Prontosil; Prontosil Glucuronide; Propranolol; Propranolol Glucuronide; Paroxetine Mi; Paroxetine Mii; Paroxetine Mii Glucuronide; Paroxetine Mi Glucuronide; Putrescine; pitavastatin; pitavastatin-glucuronide; pullulan (n=1200 repeat units, alpha-1,4 and alph-1,6 bounds); pravastatin; pravastatin glucuronide; Pyridoxamine; Pyridoxal; Pyridoxine; Ubiquinone-8; R406; Lactam N-Glucuronide Of R406; R529; Glucuronide R529; Regorafenib; Repaglinide; Repaglinide Acyl-Beta-D-Glucuronide; D-ribose; Riboflavin; SKF 104557 (N-Despropyl Ropinirole); SKF 104557 Carbamyl Glucuronide; SKF 96990; SKF 96990 Glucuronide; Hydroxy Ropinirole; SKF 89124 Glucuronide; rosuvastatin; rosuvastatin-glucuronide; Salicin; Sb-611855 (Intermediate Of M3); Sb_Y (Intermediate Of M4); D-glucitol; SCH 488128; SCH 57871; SCH 57871 Glucuronide; L-serine; Nw 1689 (N-Dealkylated Safinamide); Nw 1689 Acyl Glucuronide; Sulfathiazole; Sulfathiazole Glucuronide; Siroheme; simvastatin-acyl-glucuronide; 2-Sulfamoylacetylphenol; 2-Sulfamoylacetylphenol Glucuronide; simvastatin dihydroxy acid form; SN-38; SN38 glucuronide; sulfate; Sulfinpyrazone; Sulfinpyrazone Glucuronide; Sulfinpyrazone Sulfone; Sulfinpyrazone Sulfone Glucuronide; Serotonin; Sitagliptin; Sitagliptin M3 (Ether Glucuronide Conjugate Of A Hydroxylated Derivative); Sitagliptin M4 (N-Carbomyl Glucuronide Conjugate); Stachyose; Succinate; Sucrose; N-(2-Methyl-3-Chlorophenyl)-Anthranilic Acid; Troglitazone; Troglitazone Glucuronide; Thiamin; L-threonine; thiomethyl-sulphoxide-conjugate-acetaminophen; Thymidine; Tolfenamic Acid; Tolfenamic Acid 1A; Tolfenamic Acid 1B; Tolfenamic Acid 1X; Tolfenamic Acid 2; Tolfenamic Acid 2A; Tolfenamic Acid 3; Tolfenamic Acid 4; N-(2-Hydroxymethyl-3-Chlorophenyl)-Anthranilic Acid; N-(2-Hydroxymethyl-3-Chloro-4-Hydroxyphenyl)-Anthranilic Acid; N-(2-Formyl-3-Chlorophenyl) Anthranilic Acid; N-(2-Methyl-3- Chloro-4-Hydroxyphenyl)-Anthranilic Acid; Tolfenamic Acid M4A; N-(2-Methyl-3-Chloro-5-Hydroxyphenyl)-Anthranilic Acid; Tolfenamic Acid M5A; Tolfenamic Acid M5B; N-(2-Carboxy-3-Chlorophenyl)-Anthranilic Acid; N-(2-Methyl-3-Chloro-4-Metoxyphenyl)-Anthranilic Acid; Telmisartan; Telmisartan Glucuronide; thiomethyl-conjugate-acetaminophen; Tolcapone; Tolcapone N-Acetyl Amino Metabolite.

Boundary reactions, extracellular space, both ways: Tolcapone N-Acetyl Amino Glucuronide; Tolcapone Amine Derivative; Tolcapone Amine Glucuronide; Tolcapone 3-Beta-D-Glucuronide; Tempol 1-O-Glucuronide And 4-O-Glucoside; Tempol 4-O-Glucoside; Tempol 4-O-Glucuronide; Tempol Hydroxylamine; Trehalose; L-tryptophan; Tryptamine; thiomethyl-sulphoxide-acetaminophen-glucuronide; L-tyrosine; uracil; Urea; L-valine; Xanthine; Zinc.

Genes: g.352.peg.446, g.352.peg.825, g.352.peg.2087, g.352.peg.959, g.352.peg.639, g.352.peg.1894, g.352.peg.1319, g.352.peg.97, g.352.peg.323, g.352.peg.1313, g.352.peg.655, g.352.peg.1314, g.352.peg.1816, g.352.peg.1899, g.352.peg.208, g.352.peg.386, g.352.peg.297, g.352.peg.1253, g.352.peg.674, g.352.peg.1919, g.352.peg.2026, g.352.peg.1887, g.352.peg.1506, g.352.peg.1668, g.352.peg.1886, g.352.peg.1457, g.352.peg.1609, g.352.peg.417, g.352.peg.299, g.352.peg.1028, g.352.peg.1175, g.352.peg.1216, g.352.peg.236, g.352.peg.1164, g.352.peg.648, g.352.peg.1100, g.352.peg.2107, g.352.peg.1997, g.352.peg.1017, g.352.peg.1734, g.352.peg.1010, g.352.peg.1079, g.352.peg.1243, g.352.peg.1856, g.352.peg.947, g.352.peg.1737, g.352.peg.1018, g.352.peg.1153, g.352.peg.159, g.352.peg.1361, g.352.peg.135, g.352.peg.1642, g.352.peg.1207, g.352.peg.1855, g.352.peg.259, g.352.peg.1651, g.352.peg.1619, g.352.peg.194, g.352.peg.711, g.352.peg.1239, g.352.peg.868, g.352.peg.741, g.352.peg.849, g.352.peg.1584, g.352.peg.1568, g.352.peg.429, g.352.peg.1436, g.352.peg.1211, g.352.peg.1035, g.352.peg.1414, g.352.peg.1391, g.352.peg.1782, g.352.peg.938, g.352.peg.1954, g.352.peg.1308, g.352.peg.2075, g.352.peg.1788, g.352.peg.1733, g.352.peg.513, g.352.peg.1744, g.352.peg.1191, g.352.peg.2057, g.352.peg.1872, g.352.peg.945, g.352.peg.989, g.352.peg.309, g.352.peg.682, g.352.peg.391, g.352.peg.944, g.352.peg.604, g.352.peg.1517, g.352.peg.877, g.352.peg.1556, g.352.peg.1282, g.352.peg.1907, g.352.peg.1290, g.352.peg.1467, g.352.peg.1580, g.352.peg.753, g.352.peg.1295, g.352.peg.119, g.352.peg.1905, g.352.peg.1027, g.352.peg.1606, g.352.peg.1398, g.352.peg.1394, g.352.peg.1807, g.352.peg.1086, g.352.peg.652, g.352.peg.727, g.352.peg.923, g.352.peg.1820, g.352.peg.468

Subsystem: Exchange/demand reaction